Phospholipid Biosynthesis CL(16:1(9Z)/17:0cycw7/14:0/16:1(9Z)) (SMP0001573, PW001558)

Organism: Escherichia coli
Category: Metabolic

Summary:
Phospholipids are membrane components in E. coli. The major phospholipids of E. coli are phosphatidylethanolamine, phosphatidylglycerol, and cardiolipin. All phospholipids contain sn-glycerol-3-phosphate esterified with fatty acids at the sn-1 and sn-2 positions. The reaction starts from a glycerone phosphate (dihydroxyacetone phosphate) produced in glycolysis. The glycerone phosphate is transformed into an sn-glycerol 3-phosphate (glycerol 3 phosphate) by NADPH-driven glycerol-3-phosphate dehydrogenase. sn-Glycerol 3-phosphate is transformed to a 1-acyl-sn-glycerol 3-phosphate (lysophosphatidic acid). This can be achieved by an sn-glycerol-3-phosphate acyltransferase that interacts either with a long-chain acyl-CoA or with an acyl-[acp]. The 1-acyl-sn-glycerol 3-phosphate is transformed into a 1,2-diacyl-sn-glycerol 3-phosphate (phosphatidic acid) through a 1-acylglycerol-3-phosphate O-acyltransferase. This compound is then converted into a CPD-diacylglycerol through a CTP phosphatidate cytididyltransferase. CPD-diacylglycerol can be transformed either into an L-1-phosphatidylserine or an L-1-phosphatidylglycerol-phosphate through a phosphatidylserine synthase or a phosphatidylglycerophosphate synthase, respectively. The L-1-phosphatidylserine transforms into L-1-phosphatidylethanolamine through a phosphatidylserine decarboxylase. On the other hand, L-1-phosphatidylglycerol-phosphate gets transformed into an L-1-phosphatidyl-glycerol through a phosphatidylglycerophosphatase. These 2 products combine to produce a cardiolipin and an ethanolamine. The L-1 phosphatidyl-glycerol can also interact with cardiolipin synthase resulting in a glycerol and a cardiolipin.

Reactions and transport:
1. Dihydroxyacetone phosphate + Hydrogen Ion + NADPH => NADP + Glycerol 3-phosphate; enzyme: glycerol-3-phosphate dehydrogenase (aerobic) (gpsA); EC 1.1.1.94
2. Acyl carrier protein (acpP) + Glycerol 3-phosphate => Acyl carrier protein (acpP) + LPA(18:1(9Z)/0:0); enzyme: Glycerol-3-phosphate acyltransferase (plsB)
3. LPA(18:1(9Z)/0:0) + Stearoyl-CoA => Coenzyme A + DG(19:1(9Z)/18:1(9Z)/0:0); enzyme: 1-acyl-sn-glycerol-3-phosphate acyltransferase (plsC)
4. Cytidine triphosphate + Hydrogen Ion + DG(19:1(9Z)/18:1(9Z)/0:0) => CDP-DG(19:1(9Z)/18:1(9Z)) + Pyrophosphate; enzyme: Phosphatidate cytidylyltransferase (cdsA)
5. CDP-DG(19:1(9Z)/18:1(9Z)) + Glycerol 3-phosphate => Cytidine monophosphate + Hydrogen Ion + PGP(18:1(9Z)/18:1(9Z)); enzyme: CDP-diacylglycerol--glycerol-3-phosphate 3-phosphatidyltransferase (pgsA)
6. CDP-DG(19:1(9Z)/18:1(9Z)) + L-Serine => Cytidine monophosphate + Hydrogen Ion + PS(19:iso/18:1(9Z)); enzyme: CDP-diacylglycerol--serine O-phosphatidyltransferase (pssA)
7. Acyl carrier protein (acpP) + LPA(18:1(9Z)/0:0) => Acyl carrier protein (acpP) + DG(19:1(9Z)/18:1(9Z)/0:0); enzyme: 1-acyl-sn-glycerol-3-phosphate acyltransferase (plsC)
8. Octadecenoyl-CoA (N-C18:1CoA) + Glycerol 3-phosphate => Coenzyme A + LPA(18:1(9Z)/0:0); enzyme: Glycerol-3-phosphate acyltransferase (plsB)
9. PS(14:0/17:0) + Hydrogen Ion => PE(14:0/17:0cycw7c) + Carbon dioxide; enzyme: Phosphatidylserine decarboxylase proenzyme (psd)
10. PGP(16:1(9Z)/16:1(9Z)) + Water => PG(16:1(9Z)/16:1(9Z)) + Phosphate; enzyme: phosphatidylglycerophosphatase (pgpB, pgpA)
11. PE(14:0/17:0cycw7c) + PG(16:1(9Z)/16:1(9Z)) => CL(16:1(9Z)/17:0cycw7c/14:0/16:1(9Z)) + Ethanolamine; enzyme: cardiolipin synthase c (clsC)

Linked pathways:
glycolysis and pyruvate dehydrogenase (SMP00807)

Proteins:
1-acyl-sn-glycerol-3-phosphate acyltransferase (plsC, P26647); Glycerol-3-phosphate dehydrogenase [NAD(P)+] (gpsA, P0A6S7); Phosphatidylglycerophosphatase A (pgpA, P18200); CDP-diacylglycerol--serine O-phosphatidyltransferase (pssA, P23830); Acyl carrier protein (acpP, P0A6A8); Glycerol-3-phosphate acyltransferase (plsB, P0A7A7); CDP-diacylglycerol--glycerol-3-phosphate 3-phosphatidyltransferase (pgsA, P0ABF8); cardiolipin synthase c (clsC, P75919); Phosphatidate cytidylyltransferase (cdsA, P0ABG1); Phosphatidylserine decarboxylase proenzyme (psd, P0A8K1); Phosphatidylglycerophosphatase B (pgpB, P0A924)

Metabolites:
CDP-DG(19:1(9Z)/18:1(9Z)); CL(16:1(9Z)/17:0cycw7c/14:0/16:1(9Z)); Carbon dioxide; Coenzyme A; Cytidine monophosphate; Cytidine triphosphate; DG(19:1(9Z)/18:1(9Z)/0:0); Dihydroxyacetone phosphate; Ethanolamine; Glycerol 3-phosphate; Hydrogen Ion; L-Serine; LPA(18:1(9Z)/0:0); NADP; NADPH; Octadecenoyl-CoA (N-C18:1CoA); PE(14:0/17:0cycw7c); PG(16:1(9Z)/16:1(9Z)); PGP(16:1(9Z)/16:1(9Z)); PGP(18:1(9Z)/18:1(9Z)); PS(14:0/17:0); PS(19:iso/18:1(9Z)); Phosphate; Pyrophosphate; Stearoyl-CoA; Water

References:
PMID 26443744